# Metabolic pathways - Paenarthrobacter sp. YJN-5 (part 3 of 4)
KEGG pathway payj01100
Organism: Paenarthrobacter sp. YJN-5 (Prokaryotes > Bacteria > Actinomycetota > Paenarthrobacter)
The steps and any description are KEGG's general ones. This genome's genes are matched to them by orthology.
Only part of this genome's gene assignments is listed here.

## Further reactions
* 4-Aminobutanoate <=> Succinate semialdehyde. 4-Aminobutanoate + 2-Oxoglutarate <=> Succinate semialdehyde + L-Glutamate (R01648, EC 2.6.1.19). Catalysed by 4-aminobutyrate aminotransferase / (S)-3-amino-2-methylpropionate transaminase / 5-aminovalerate transaminase: gabT.
* Starch <=> D-Glucose 1-phosphate. Starch + Orthophosphate <=> Amylose + D-Glucose 1-phosphate (R02111, EC 2.4.1.1). Catalysed by glycogen phosphorylase: glgP (HMI59_17265); glycogen debranching enzyme: glgX (HMI59_17290).
* UDP-N-acetyl-alpha-D-glucosamine <=> UDP-N-acetyl-D-mannosamine (R00420, EC 5.1.3.14). Catalysed by UDP-N-acetylglucosamine 2-epimerase (non-hydrolysing): wecB (HMI59_05240).
* D-Ribose 5-phosphate + D-Glyceraldehyde 3-phosphate + L-Glutamine <=> Pyridoxal phosphate. D-Ribose 5-phosphate + D-Glyceraldehyde 3-phosphate + L-Glutamine <=> Pyridoxal phosphate + L-Glutamate + 3 H2O + Orthophosphate (R10089, EC 4.3.3.6). Catalysed by pyridoxal 5'-phosphate synthase pdxS subunit: pdxS (HMI59_10330); pyridoxal 5'-phosphate synthase pdxT subunit: pdxT (HMI59_10355).
* 2-Oxoadipate <=> Glutaryl-CoA. 2-Oxoadipate + CoA + NAD+ <=> Glutaryl-CoA + CO2 + NADH + H+ (R01933, EC 1.2.1.-). Catalysed by dihydrolipoyl dehydrogenase: lpdA.
* 3-Oxostearoyl-[acp] <=> (3R)-3-Hydroxyoctadecanoyl-[acyl-carrier protein]. 3-Oxostearoyl-[acp] + NADPH + H+ <=> (3R)-3-Hydroxyoctadecanoyl-[acyl-carrier protein] + NADP+ (R07763, EC 1.1.1.100). Catalysed by 3-oxoacyl-[acyl-carrier protein] reductase: HMI59_14845, fabG.
* Octanoic acid <=> [Lipoyl-carrier protein E2]-N6-octanoyl-L-lysine. ATP + Octanoic acid + Lipoyl-carrier protein E2 <=> [Lipoyl-carrier protein E2]-N6-octanoyl-L-lysine + AMP + Diphosphate (R12429, EC 6.3.1.20). Catalysed by lipoate---protein ligase: HMI59_11220.
* 3-Oxopropanoate <=> beta-Alanine. beta-Alanine + 2-Oxoglutarate <=> 3-Oxopropanoate + L-Glutamate (R00908, EC 2.6.1.19). Catalysed by 4-aminobutyrate aminotransferase / (S)-3-amino-2-methylpropionate transaminase / 5-aminovalerate transaminase: gabT.
* Propanoyl-CoA <=> Propanoyl phosphate. Propanoyl-CoA + Orthophosphate <=> Propanoyl phosphate + CoA (R00921, EC 2.3.1.8). Catalysed by phosphate acetyltransferase: pta.
* Propanoyl-CoA <=> Enzyme N6-(S-propyldihydrolipoyl)lysine. Propanoyl-CoA + Enzyme N6-(dihydrolipoyl)lysine <=> CoA + Enzyme N6-(S-propyldihydrolipoyl)lysine (R10998, EC 2.3.1.168). Catalysed by 2-oxoisovalerate dehydrogenase E2 component (dihydrolipoyl transacylase): HMI59_01820.
* 2,5-Dichloro-4-oxohex-2-enedioate <=> 2,5-Dichloro-carboxymethylenebut-2-en-4-olide. 2,5-Dichloro-carboxymethylenebut-2-en-4-olide + H2O <=> 2,5-Dichloro-4-oxohex-2-enedioate (R06835, EC 3.1.1.45). Catalysed by carboxymethylenebutenolidase: HMI59_11820.
* L-Glutamate <=> L-Glutamine. L-Glutamine + H2O <=> L-Glutamate + Ammonia (R00256, EC 3.5.1.2, 6.3.5.5). Catalysed by carbamoyl-phosphate synthase large subunit: carB; carbamoyl-phosphate synthase small subunit: carA; phosphoribosylformylglycinamidine synthase subunit PurQ / glutaminase: purQ.
* 2-Oxoglutaramate <=> 2-Oxoglutarate. 2-Oxoglutaramate + H2O <=> 2-Oxoglutarate + Ammonia (R00269, EC 3.5.1.111). Catalysed by 2-oxoglutaramate amidase: HMI59_00970.
* 2-Oxoglutarate <=> L-Glutamate. 2 L-Glutamate + NADP+ <=> L-Glutamine + 2-Oxoglutarate + NADPH + H+ (R00114, EC 1.4.1.13). Catalysed by glutamate synthase (NADPH) large chain: gltB.
* 2-Oxoglutarate <=> L-Glutamate. L-Glutamate + NAD+ + H2O <=> 2-Oxoglutarate + Ammonia + NADH + H+ (R00243, EC 1.4.1.2). Catalysed by glutamate dehydrogenase: HMI59_19210.
* Glyoxylate <=> 2-Hydroxy-3-oxopropanoate. 2 Glyoxylate <=> 2-Hydroxy-3-oxopropanoate + CO2 (R00013, EC 4.1.1.47). Catalysed by tartronate-semialdehyde synthase: gcl (HMI59_03515).
* (4R)-4-Hydroxy-2-oxoglutarate <=> L-erythro-4-Hydroxyglutamate. L-erythro-4-Hydroxyglutamate + 2-Oxoglutarate <=> (4R)-4-Hydroxy-2-oxoglutarate + L-Glutamate (R05052, EC 2.6.1.1). Catalysed by aspartate aminotransferase: HMI59_06020.
* Pyridoxine <=> Pyridoxine phosphate. ATP + Pyridoxine <=> ADP + Pyridoxine phosphate (R01909, EC 2.7.1.35). Catalysed by pyridoxine kinase: HMI59_17970.
* L-Threonine <=> L-2-Amino-3-oxobutanoic acid. L-Threonine + NAD+ <=> L-2-Amino-3-oxobutanoic acid + NADH + H+ (R01465, EC 1.1.1.103). Catalysed by threonine 3-dehydrogenase: tdh (HMI59_14515).
* Acetaldehyde <=> Acetate. Acetaldehyde + NADP+ + H2O <=> Acetate + NADPH + H+ (R00711, EC 1.2.1.-). Catalysed by aldehyde dehydrogenase: HMI59_05590.
* Acetyl phosphate <=> Acetate. Acetyl phosphate + H2O <=> Acetate + Orthophosphate (R00317, EC 3.6.1.7). Catalysed by acylphosphatase: HMI59_16035.
* Pyruvate <=> Acetyl-CoA. Pyruvate + CoA + NAD+ <=> Acetyl-CoA + CO2 + NADH + H+ (R00209, EC 1.2.1.104). Catalysed by pyruvate dehydrogenase E1 component subunit alpha: pdhA (HMI59_12265); dihydrolipoyl dehydrogenase: lpdA; pyruvate dehydrogenase E2 component (dihydrolipoyllysine-residue acetyltransferase): HMI59_12255, sucB (HMI59_13185).
* L-Cysteate <=> 3-Sulfopyruvate. L-Cysteate + 2-Oxoglutarate <=> 3-Sulfopyruvate + L-Glutamate (R02433, EC 2.6.1.1). Catalysed by aspartate aminotransferase: HMI59_06020.
* Pyruvate <=> Mercaptopyruvate. Mercaptopyruvate + Thioredoxin <=> Hydrogen sulfide + Pyruvate + Thioredoxin disulfide (R03105, EC 2.8.1.2). Catalysed by thiosulfate/3-mercaptopyruvate sulfurtransferase: HMI59_07965.
* 3-Sulfinylpyruvate <=> 3-Sulfino-L-alanine. 3-Sulfino-L-alanine + 2-Oxoglutarate <=> 3-Sulfinylpyruvate + L-Glutamate (R02619, EC 2.6.1.1). Catalysed by aspartate aminotransferase: HMI59_06020.
* Mercaptopyruvate <=> L-Cysteine. L-Cysteine + 2-Oxoglutarate <=> Mercaptopyruvate + Glutamate (R00896, EC 2.6.1.1). Catalysed by aspartate aminotransferase: HMI59_06020.
* Phosphoenolpyruvate <=> Pyruvate. Nucleoside triphosphate + Pyruvate <=> NDP + Phosphoenolpyruvate (R02320, EC 2.7.1.40). Catalysed by pyruvate kinase: pyk.
* Oxaloacetate <=> L-Aspartate. L-Aspartate + H2O + Oxygen <=> Oxaloacetate + Ammonia + Hydrogen peroxide (R00357, EC 1.4.3.16). Catalysed by L-aspartate oxidase: nadB.
* 2-Oxoglutarate <=> Succinyl-CoA. 2-Oxoglutarate + CoA + NAD+ <=> Succinyl-CoA + CO2 + NADH + H+ (R08549, EC 1.2.1.105). Catalysed by dihydrolipoyl dehydrogenase: lpdA; multifunctional 2-oxoglutarate metabolism enzyme: HMI59_07920.
* D-Glutamate <=> D-Glutamine. D-Glutamine + H2O <=> D-Glutamate + Ammonia (R01579, EC 3.5.1.2). Catalysed by phosphoribosylformylglycinamidine synthase subunit PurQ / glutaminase: purQ.
* (S)-3-Hydroxyisobutyrate <=> (S)-Methylmalonate semialdehyde. (S)-3-Hydroxyisobutyrate + NAD+ <=> (S)-Methylmalonate semialdehyde + NADH + H+ (R05066, EC 1.1.1.31). Catalysed by 3-hydroxyisobutyrate dehydrogenase: HMI59_18845.
* (S)-Methylmalonate semialdehyde <=> Propanoyl-CoA. (S)-Methylmalonate semialdehyde + CoA + NAD+ <=> Propanoyl-CoA + CO2 + NADH + H+ (R00935, EC 1.2.1.27). Catalysed by malonate-semialdehyde dehydrogenase (acetylating) / methylmalonate-semialdehyde dehydrogenase: HMI59_16455.
* (S)-Methylmalonate semialdehyde <=> L-3-Aminoisobutanoate. L-3-Aminoisobutanoate + 2-Oxoglutarate <=> (S)-Methylmalonate semialdehyde + L-Glutamate (R04188, EC 2.6.1.22). Catalysed by 4-aminobutyrate aminotransferase / (S)-3-amino-2-methylpropionate transaminase / 5-aminovalerate transaminase: gabT.
* 2-Methylpropanoyl-CoA <=> [Dihydrolipoyllysine-residue (2-methylpropanoyl)transferase] S-(2-methylpropanoyl)dihydrolipoyllysine. 2-Methylpropanoyl-CoA + Enzyme N6-(dihydrolipoyl)lysine <=> CoA + [Dihydrolipoyllysine-residue (2-methylpropanoyl)transferase] S-(2-methylpropanoyl)dihydrolipoyllysine (R02662, EC 2.3.1.168). Catalysed by 2-oxoisovalerate dehydrogenase E2 component (dihydrolipoyl transacylase): HMI59_01820.
* Maleylpyruvate <=> 3-Fumarylpyruvate (R03868, EC 5.2.1.4). Catalysed by maleylpyruvate isomerase: HMI59_13690.
* Mandelonitrile <=> Prunasin. Prunasin + H2O <=> Mandelonitrile + D-Glucose (R02558, EC 3.2.1.21). Catalysed by beta-glucosidase: HMI59_19565.
* Prunasin <=> Amygdalin. Prunasin + D-Glucose <=> Amygdalin + H2O (R02985, EC 3.2.1.21). Catalysed by beta-glucosidase: HMI59_19565.
* Quercetin <=> Isoquercitrin. Isoquercitrin + H2O <=> Quercetin + beta-D-Glucose (R13065, EC 3.2.1.21). Catalysed by beta-glucosidase: HMI59_19565.
* Itaconate <=> Itaconyl-CoA. ATP + Itaconate + CoA <=> ADP + Orthophosphate + Itaconyl-CoA (R02404, EC 6.2.1.5). Catalysed by succinyl-CoA synthetase alpha subunit: sucD; succinyl-CoA synthetase beta subunit: sucC.
* 2-Deoxy-5-keto-D-gluconic acid 6-phosphate <=> 2-Deoxy-5-keto-D-gluconic acid. 2-Deoxy-5-keto-D-gluconic acid + ATP <=> 2-Deoxy-5-keto-D-gluconic acid 6-phosphate + ADP (R05661, EC 2.7.1.92). Catalysed by 5-dehydro-2-deoxygluconokinase: iolC (HMI59_16470).
* D-Ribulose 5-phosphate <=> D-Ribulose. ATP + D-Ribulose <=> ADP + D-Ribulose 5-phosphate (R01526, EC 2.7.1.16). Catalysed by L-ribulokinase: araB (HMI59_02700).
* GDP <=> GTP. GTP + Pyruvate <=> GDP + Phosphoenolpyruvate (R00430, EC 2.7.1.40). Catalysed by pyruvate kinase: pyk.
* Guanine <=> GMP. GMP + Diphosphate <=> Guanine + 5-Phospho-alpha-D-ribose 1-diphosphate (R01229, EC 2.4.2.8). Catalysed by hypoxanthine phosphoribosyltransferase: hpt (HMI59_20505).
* Xanthine <=> Xanthosine 5'-phosphate. Xanthosine 5'-phosphate + Diphosphate <=> Xanthine + 5-Phospho-alpha-D-ribose 1-diphosphate (R02142, EC 2.4.2.8). Catalysed by hypoxanthine phosphoribosyltransferase: hpt.
* Xanthosine 5'-phosphate <=> Xanthosine. Xanthosine 5'-phosphate + H2O <=> Xanthosine + Orthophosphate (R02719, EC 3.1.3.5). Catalysed by 5'-nucleotidase: HMI59_17475.
* dGTP <=> dGMP. dGTP + H2O <=> dGMP + Diphosphate (R01855, EC 3.6.1.-). Catalysed by XTP/dITP diphosphohydrolase: rdgB (HMI59_08270).
* Deoxyguanosine <=> dGMP. dGMP + H2O <=> Deoxyguanosine + Orthophosphate (R01968, EC 3.1.3.5). Catalysed by 5'-nucleotidase: HMI59_17475.
* Tetrahydrofolate <=> 10-Formyltetrahydrofolate. 10-Formyltetrahydrofolate + H2O <=> Formate + Tetrahydrofolate (R00944, EC 3.5.1.10). Catalysed by formyltetrahydrofolate deformylase: purU (HMI59_01020), purU (HMI59_02185), purU (HMI59_15530), purU (HMI59_18880).
* Thiosulfate <=> Sulfite. Thiosulfate + Cyanide ion <=> Sulfite + Thiocyanate (R01931, EC 2.8.1.1). Catalysed by thiosulfate/3-mercaptopyruvate sulfurtransferase: HMI59_07965.
* dATP <=> dADP. dATP + Pyruvate <=> dADP + Phosphoenolpyruvate (R01138, EC 2.7.1.40). Catalysed by pyruvate kinase: pyk.
* dADP <=> dAMP. ATP + dAMP <=> ADP + dADP (R01547, EC 2.7.4.3). Catalysed by adenylate kinase: HMI59_06225.
* dAMP <=> Deoxyadenosine. dAMP + H2O <=> Deoxyadenosine + Orthophosphate (R02088, EC 3.1.3.5). Catalysed by 5'-nucleotidase: HMI59_17475.
* IMP <=> Hypoxanthine. IMP + Diphosphate <=> Hypoxanthine + 5-Phospho-alpha-D-ribose 1-diphosphate (R01132, EC 2.4.2.8). Catalysed by hypoxanthine phosphoribosyltransferase: hpt.
* Dimethylallyl diphosphate <=> tRNA containing 6-isopentenyladenosine. Dimethylallyl diphosphate + tRNA adenine <=> Diphosphate + tRNA containing 6-isopentenyladenosine (R01122, EC 2.5.1.75). Catalysed by tRNA dimethylallyltransferase: miaA (HMI59_13875).
* 3-Methyl-2-oxobutanoic acid <=> [Dihydrolipoyllysine-residue (2-methylpropanoyl)transferase] S-(2-methylpropanoyl)dihydrolipoyllysine. 3-Methyl-2-oxobutanoic acid + Enzyme N6-(lipoyl)lysine <=> [Dihydrolipoyllysine-residue (2-methylpropanoyl)transferase] S-(2-methylpropanoyl)dihydrolipoyllysine + CO2 (R01701, EC 1.2.4.4). Catalysed by 2-oxoisovalerate dehydrogenase E1 component subunit alpha: pdhA.
* 2-Oxobutanoate <=> 2-(alpha-Hydroxypropyl)thiamine diphosphate. 2-Oxobutanoate + Thiamin diphosphate <=> 2-(alpha-Hydroxypropyl)thiamine diphosphate + CO2 (R10996, EC 1.2.4.4). Catalysed by 2-oxoisovalerate dehydrogenase E1 component subunit alpha: pdhA.
* 2-(alpha-Hydroxypropyl)thiamine diphosphate <=> Enzyme N6-(S-propyldihydrolipoyl)lysine. 2-(alpha-Hydroxypropyl)thiamine diphosphate + Enzyme N6-(lipoyl)lysine <=> Enzyme N6-(S-propyldihydrolipoyl)lysine + Thiamin diphosphate (R10997, EC 1.2.4.4). Catalysed by 2-oxoisovalerate dehydrogenase E1 component subunit alpha: pdhA.
* (S)-3-Methyl-2-oxopentanoic acid <=> [Dihydrolipoyllysine-residue (2-methylpropanoyl)transferase] S-(2-methylbutanoyl)dihydrolipoyllysine. (S)-3-Methyl-2-oxopentanoic acid + Enzyme N6-(lipoyl)lysine <=> [Dihydrolipoyllysine-residue (2-methylpropanoyl)transferase] S-(2-methylbutanoyl)dihydrolipoyllysine + CO2 (R04225, EC 1.2.4.4). Catalysed by 2-oxoisovalerate dehydrogenase E1 component subunit alpha: pdhA.
* (S)-2-Methylbutanoyl-CoA <=> [Dihydrolipoyllysine-residue (2-methylpropanoyl)transferase] S-(2-methylbutanoyl)dihydrolipoyllysine. (S)-2-Methylbutanoyl-CoA + Enzyme N6-(dihydrolipoyl)lysine <=> CoA + [Dihydrolipoyllysine-residue (2-methylpropanoyl)transferase] S-(2-methylbutanoyl)dihydrolipoyllysine (R03174, EC 2.3.1.168). Catalysed by 2-oxoisovalerate dehydrogenase E2 component (dihydrolipoyl transacylase): HMI59_01820.
* alpha-D-Glucose <=> D-Fructose (R00878, EC 5.3.1.5). Catalysed by xylose isomerase: xylA (HMI59_02715).
* D-Fructose <=> D-Fructose 6-phosphate. ATP + D-Fructose <=> ADP + D-Fructose 6-phosphate (R00760, EC 2.7.1.4). Catalysed by fructokinase: HMI59_19145.
* CTP <=> CMP. CTP + H2O <=> CMP + Diphosphate (R00515, EC 3.6.1.-). Catalysed by nucleoside triphosphate pyrophosphatase: maf (HMI59_14730).
* CMP <=> Cytidine. CMP + H2O <=> Cytidine + Orthophosphate (R00511, EC 3.1.3.5). Catalysed by 5'-nucleotidase: HMI59_17475.
* CDP <=> CMP. ATP + CMP <=> ADP + CDP (R00512, EC 2.7.4.25). Catalysed by CMP/dCMP kinase: cmk (HMI59_13535).
* dUMP <=> dCMP. dCMP + H2O <=> dUMP + Ammonia (R01663, EC 3.5.4.12). Catalysed by dCMP deaminase: HMI59_23345.
* Uroporphyrinogen I <=> Coproporphyrinogen I. Uroporphyrinogen I <=> Coproporphyrinogen I + 4 CO2 (R04972, EC 4.1.1.37). Catalysed by uroporphyrinogen decarboxylase: hemE.
* UMP <=> UTP. UTP + H2O <=> UMP + Diphosphate (R00662, EC 3.6.1.-). Catalysed by nucleoside triphosphate pyrophosphatase: maf.
* UMP <=> Uridine. UMP + H2O <=> Uridine + Orthophosphate (R00963, EC 3.1.3.5). Catalysed by 5'-nucleotidase: HMI59_17475.
* UMP <=> Uracil. UMP + Diphosphate <=> Uracil + 5-Phospho-alpha-D-ribose 1-diphosphate (R00966, EC 2.4.2.9). Catalysed by uracil phosphoribosyltransferase: upp (HMI59_17650); pyrimidine operon attenuation protein / uracil phosphoribosyltransferase: pyrR (HMI59_10510).
* Thiamin diphosphate <=> Thiamin triphosphate. Thiamin diphosphate + ADP <=> Thiamin triphosphate + AMP (R11319, EC 2.7.4.3). Catalysed by adenylate kinase: HMI59_06225.
* myo-Inositol <=> 2,4,6/3,5-Pentahydroxycyclohexanone. myo-Inositol + NAD+ <=> 2,4,6/3,5-Pentahydroxycyclohexanone + NADH + H+ (R01183, EC 1.1.1.18). Catalysed by myo-inositol 2-dehydrogenase / D-chiro-inositol 1-dehydrogenase: iolG (HMI59_12060).
* Links Ubiquinol and Ubiquinone. 2 Ubiquinol + Oxygen + 4 H+ <=> 2 Ubiquinone + 2 H2O + 4 H+ (R11325, EC 7.1.1.7). Catalysed by cytochrome bd ubiquinol oxidase subunit II: cydB (HMI59_13125).
* L-Homocysteine <=> L-Methionine. S-Methyl-L-methionine + L-Homocysteine <=> 2 L-Methionine (R11063, EC 2.1.1.10). Catalysed by homocysteine S-methyltransferase: mmuM (HMI59_05485).
* Undecaprenyl-diphospho-N-acetylmuramoyl-L-alanyl-D-glutamyl-meso-2,6-diaminopimeloyl-D-alanyl-D-alanine <=> Undecaprenyl-diphospho-N-acetylmuramoyl-(N-acetylglucosamine)-L-alanyl-D-glutamyl-meso-2,6-diaminopimeloyl-D-alanyl-D-alanine. Undecaprenyl-diphospho-N-acetylmuramoyl-L-alanyl-D-glutamyl-meso-2,6-diaminopimeloyl-D-alanyl-D-alanine + UDP-N-acetyl-alpha-D-glucosamine <=> Undecaprenyl-diphospho-N-acetylmuramoyl-(N-acetylglucosamine)-L-alanyl-D-glutamyl-meso-2,6-diaminopimeloyl-D-alanyl-D-alanine + UDP (R05032, EC 2.4.1.227). Catalysed by UDP-N-acetylglucosamine--N-acetylmuramyl-(pentapeptide) pyrophosphoryl-undecaprenol N-acetylglucosamine transferase: murG (HMI59_13355).
* D-Glucose <=> Sucrose. D-Glucose + Levan <=> Sucrose + Levan (R05140, EC 2.4.1.10). Catalysed by levansucrase: HMI59_14780.
* alpha,alpha'-Trehalose 6-phosphate <=> alpha,alpha-Trehalose. alpha,alpha'-Trehalose 6-phosphate + H2O <=> alpha,alpha-Trehalose + Orthophosphate (R02778, EC 3.1.3.12). Catalysed by trehalose 6-phosphate phosphatase: otsB (HMI59_17120).
* Cellobiose <=> D-Glucose. Cellobiose + H2O <=> 2 D-Glucose (R00306, EC 3.2.1.21). Catalysed by beta-glucosidase: HMI59_19565.
* Cellulose <=> Cellodextrin. Cellulose + H2O <=> Cellulose + Cellodextrin (R11307, EC 3.2.1.4). Catalysed by endoglucanase: HMI59_22920.
* Cellodextrin <=> Cellobiose. Cellodextrin + (n-2) H2O <=> (n-2) D-Glucose + Cellobiose (R02887, EC 3.2.1.21). Catalysed by beta-glucosidase: HMI59_19565.
* Cellodextrin <=> Cellobiose (R11308, EC 3.2.1.4). Catalysed by endoglucanase: HMI59_22920.
* beta-D-Glucoside <=> D-Glucose. beta-D-Glucoside + H2O <=> D-Glucose + ROH (R03527, EC 3.2.1.21). Catalysed by beta-glucosidase: HMI59_19565.
* L-Arabinose <=> L-Ribulose (R01761, EC 5.3.1.4). Catalysed by L-arabinose isomerase: araA (HMI59_02690).
* O-Succinyl-L-homoserine <=> L-Homocysteine. O-Succinyl-L-homoserine + Hydrogen sulfide <=> L-Homocysteine + Succinate (R01288, EC 2.5.1.-). Catalysed by O-succinylhomoserine sulfhydrylase: HMI59_02900.
* Phenylacetyl-CoA <=> Phenylacetic acid. Phenylacetyl-CoA + H2O <=> Phenylacetic acid + CoA (R09840, EC 3.1.2.-). Catalysed by acyl-CoA thioesterase: HMI59_04955.
* 3-Oxoadipyl-CoA <=> 3-Oxoadipate. Succinyl-CoA + 3-Oxoadipate <=> Succinate + 3-Oxoadipyl-CoA (R02990, EC 2.8.3.6). Catalysed by 3-oxoadipate CoA-transferase, beta subunit: HMI59_01310.
* Nicotinate D-ribonucleotide <=> Deamino-NAD+. Deamino-NAD+ + H2O <=> AMP + Nicotinate D-ribonucleotide (R03004, EC 3.6.1.22). Catalysed by NAD+ diphosphatase: nudC (HMI59_07120).
* Nicotinate D-ribonucleotide <=> Nicotinate D-ribonucleoside. Nicotinate D-ribonucleotide + H2O <=> Nicotinate D-ribonucleoside + Orthophosphate (R03346, EC 3.1.3.5). Catalysed by 5'-nucleotidase: HMI59_17475.
* NAD+ <=> NADP+. NADPH + NAD+ + H+ <=> NADP+ + NADH + H+ (R13176, EC 7.1.1.1). Catalysed by proton-translocating NAD(P)+ transhydrogenase subunit beta: HMI59_01365.
* dGDP <=> dGTP. dGTP + Pyruvate <=> dGDP + Phosphoenolpyruvate (R01858, EC 2.7.1.40). Catalysed by pyruvate kinase: pyk.
* dGDP <=> dGMP. ATP + dGMP <=> ADP + dGDP (R02090, EC 2.7.4.8). Catalysed by guanylate kinase: gmk.
* dCDP <=> dCMP. ATP + dCMP <=> ADP + dCDP (R01665, EC 2.7.4.25). Catalysed by CMP/dCMP kinase: cmk.
* Links Enzyme N6-(lipoyl)lysine + 4-Methyl-2-oxopentanoate and [Dihydrolipoyllysine-residue (2-methylpropanoyl)transferase] S-(3-methylbutanoyl)dihydrolipoyllysine. 4-Methyl-2-oxopentanoate + Enzyme N6-(lipoyl)lysine <=> [Dihydrolipoyllysine-residue (2-methylpropanoyl)transferase] S-(3-methylbutanoyl)dihydrolipoyllysine + CO2 (R01702, EC 1.2.4.4). Catalysed by 2-oxoisovalerate dehydrogenase E1 component subunit alpha: pdhA.
* L-Alanine <=> Pyruvate. L-Alanine + NAD+ + H2O <=> Pyruvate + Ammonia + NADH + H+ (R00396, EC 1.4.1.1). Catalysed by alanine dehydrogenase: ald (HMI59_01955), ald (HMI59_09515), ald (HMI59_24635).
* Pyridoxamine phosphate <=> Pyridoxamine. ATP + Pyridoxamine <=> ADP + Pyridoxamine phosphate (R02493, EC 2.7.1.35). Catalysed by pyridoxine kinase: HMI59_17970.
* (S)-6-Hydroxynicotine <=> 5-(N-Methyl-4,5-dihydro-1H-pyrrol-2-yl)pyridin-2-ol. (S)-6-Hydroxynicotine + Oxygen <=> 5-(N-Methyl-4,5-dihydro-1H-pyrrol-2-yl)pyridin-2-ol + Hydrogen peroxide (R11048, EC 1.5.3.5). Catalysed by (S)-6-hydroxynicotine oxidase: HMI59_00900.
* dTTP <=> dTMP. dTTP + H2O <=> dTMP + Diphosphate (R11323, EC 3.6.1.-). Catalysed by nucleoside triphosphate pyrophosphatase: maf.
* Thymidine <=> dTMP. dTMP + H2O <=> Thymidine + Orthophosphate (R01569, EC 3.1.3.5). Catalysed by 5'-nucleotidase: HMI59_17475.
* 7,8-Diaminononanoate <=> 8-Amino-7-(carboxyamino)nonanoate. 7,8-Diaminononanoate + CO2 <=> 8-Amino-7-(carboxyamino)nonanoate (R12933, EC 6.3.3.3). Catalysed by dethiobiotin synthetase: bioD.
* (S)-Ureidoglycine <=> (S)-Ureidoglycolate. (S)-Ureidoglycine + H2O <=> (S)-Ureidoglycolate + Ammonia (R05554, EC 3.5.3.26). Catalysed by (S)-ureidoglycine aminohydrolase: HMI59_03870.
* Urea <=> HCO3-. Urea + 2 H2O <=> HCO3- + 2 Ammonia (R13420, EC 3.5.1.5). Catalysed by urease subunit alpha: ureC (HMI59_20085).
* HCO3- <=> CO2. HCO3- + H+ <=> CO2 + H2O (R10092, EC 4.2.1.1). Catalysed by carbonic anhydrase: HMI59_15180.
* ADP-glucose <=> alpha-Maltose 1-phosphate. ADP-glucose + D-Glucose 1-phosphate <=> ADP + alpha-Maltose 1-phosphate (R11530, EC 2.4.1.342). Catalysed by alpha-maltose-1-phosphate synthase: glgA (HMI59_11185).
* Starch <=> Dextrin. Starch <=> Dextrin + Maltose (R02112, EC 3.2.1.1). Catalysed by maltose alpha-D-glucosyltransferase / alpha-amylase: treS (HMI59_17255).
* Maltodextrin <=> Maltose. Maltodextrin + H2O <=> Maltose (R11262, EC 3.2.1.1). Catalysed by maltose alpha-D-glucosyltransferase / alpha-amylase: treS.
* Maltose <=> alpha,alpha-Trehalose (R01557, EC 5.4.99.16). Catalysed by maltose alpha-D-glucosyltransferase / alpha-amylase: treS.
* Naringenin <=> Naringenin 7-O-beta-D-glucoside. Naringenin 7-O-beta-D-glucoside + H2O <=> Naringenin + beta-D-Glucose (R13081, EC 3.2.1.21). Catalysed by beta-glucosidase: HMI59_19565.
* (S)-4-Hydroxymandelonitrile <=> Dhurrin. Dhurrin + H2O <=> (S)-4-Hydroxymandelonitrile + beta-D-Glucose (R10035, EC 3.2.1.21). Catalysed by beta-glucosidase: HMI59_19565.
* 2-Hydroxyhepta-2,4-dienedioate <=> 2,4-Dihydroxyhept-2-enedioate. 2-Hydroxyhepta-2,4-dienedioate + H2O <=> 2,4-Dihydroxyhept-2-enedioate (R06897, EC 4.2.1.-). Catalysed by 2-oxo-hept-3-ene-1,7-dioate hydratase: hpaH (HMI59_11740).
* 2-Oxohept-3-enedioate <=> 2,4-Dihydroxyhept-2-enedioate. 2-Oxohept-3-enedioate + H2O <=> 2,4-Dihydroxyhept-2-enedioate (R04132, EC 4.2.1.-). Catalysed by 2-oxo-hept-3-ene-1,7-dioate hydratase: hpaH.
* L-Ribulose 5-phosphate <=> L-Ribulose. ATP + L-Ribulose <=> ADP + L-Ribulose 5-phosphate (R02439, EC 2.7.1.16). Catalysed by L-ribulokinase: araB.
* Formaldehyde <=> Formate. Formaldehyde + NAD+ + H2O <=> Formate + NADH + H+ (R00604, EC 1.2.1.46). Catalysed by glutathione-independent formaldehyde dehydrogenase: fdhA (HMI59_18910).
* 5-Oxoproline <=> L-Glutamate. ATP + 5-Oxoproline + 2 H2O <=> ADP + Orthophosphate + L-Glutamate (R00251, EC 3.5.2.9). Catalysed by 5-oxoprolinase (ATP-hydrolysing) subunit A: HMI59_01745.
* Glycerone <=> Glycerone phosphate. Phosphoenolpyruvate + Glycerone <=> Pyruvate + Glycerone phosphate (R01012, EC 2.7.1.121). Catalysed by phosphoenolpyruvate---glycerone phosphotransferase subunit DhaK: dhaK (HMI59_20330); phosphoenolpyruvate---glycerone phosphotransferase subunit DhaL: dhaL (HMI59_20325); phosphoenolpyruvate---glycerone phosphotransferase subunit DhaM: dhaM (HMI59_20320).
* N-Carbamoylputrescine <=> Putrescine. N-Carbamoylputrescine + H2O <=> Putrescine + CO2 + Ammonia (R01152, EC 3.5.1.53). Catalysed by N-carbamoylputrescine amidase: HMI59_17005.
* D-Galactose <=> D-Tagatose (R13545, EC 5.3.1.4). Catalysed by L-arabinose isomerase: araA.
* Raffinose <=> Sucrose. Raffinose + H2O <=> D-Galactose + Sucrose (R01103, EC 3.2.1.22). Catalysed by alpha-galactosidase: HMI59_04065.
* Melibiose <=> D-Glucose. Melibiose + H2O <=> D-Galactose + D-Glucose (R01101, EC 3.2.1.22). Catalysed by alpha-galactosidase: HMI59_04065.
* D-Gal alpha 1->6D-Gal alpha 1->6D-Glucose <=> D-Galactose. D-Gal alpha 1->6D-Gal alpha 1->6D-Glucose + H2O <=> D-Galactose + Melibiose (R05549, EC 3.2.1.22). Catalysed by alpha-galactosidase: HMI59_04065.
* Raffinose <=> Stachyose. Stachyose + H2O <=> Raffinose + D-Galactose (R03634, EC 3.2.1.22). Catalysed by alpha-galactosidase: HMI59_04065.
* sn-Glycerol 3-phosphate <=> Glycerol. ATP + Glycerol <=> ADP + sn-Glycerol 3-phosphate (R00847, EC 2.7.1.30). Catalysed by glycerol kinase: glpK (HMI59_10610).
* N-Acetyl-D-glucosamine 6-phosphate <=> N-Acetylmuramic acid 6-phosphate. (R)-Lactate + N-Acetyl-D-glucosamine 6-phosphate <=> N-Acetylmuramic acid 6-phosphate + H2O (R08555, EC 4.2.1.126). Catalysed by N-acetylmuramic acid 6-phosphate etherase: murQ (HMI59_15640).
* Lactosylceramide <=> Globotriaosylceramide. H2O + Globotriaosylceramide <=> D-Galactose + Lactosylceramide (R05961, EC 3.2.1.22). Catalysed by alpha-galactosidase: HMI59_04065.
* CDP-diacylglycerol <=> Phosphatidylglycerophosphate. CDP-diacylglycerol + sn-Glycerol 3-phosphate <=> CMP + Phosphatidylglycerophosphate (R01801, EC 2.7.8.5). Catalysed by CDP-diacylglycerol---glycerol-3-phosphate 3-phosphatidyltransferase: pgsA (HMI59_13915).
* Cardiolipin <=> Phosphatidylglycerol. 2 Phosphatidylglycerol <=> Cardiolipin + Glycerol (R07390, EC 2.7.8.-). Catalysed by cardiolipin synthase A/B: cls (HMI59_02945).
* D-Glucose 6-phosphate <=> D-Fructose 6-phosphate (R00771, EC 5.3.1.9). Catalysed by glucose-6-phosphate isomerase: HMI59_11385.
* D-Ornithine <=> D-Arginine. D-Arginine + H2O <=> D-Ornithine + Urea (R02458, EC 3.5.3.10). Catalysed by guanidinobutyrase / D-arginase: speB (HMI59_16365).
* Glutathione <=> Cys-Gly. Glutathione + H2O <=> Cys-Gly + L-Glutamate (R00494, EC 3.4.19.13). Catalysed by gamma-glutamyltranspeptidase / glutathione hydrolase: ggt (HMI59_03655).
* Cys-Gly <=> Glycine + L-Cysteine. Cys-Gly + H2O <=> L-Cysteine + Glycine (R00899, EC 3.4.11.1, 3.4.11.2). Catalysed by leucyl aminopeptidase: HMI59_13175; aminopeptidase N: pepN (HMI59_09960), pepN (HMI59_11215).
* Glutathione <=> (5-L-Glutamyl)-L-amino acid. Glutathione + L-Amino acid <=> Cys-Gly + (5-L-Glutamyl)-L-amino acid (R01262, EC 2.3.2.2). Catalysed by gamma-glutamyltranspeptidase / glutathione hydrolase: ggt.
* R-S-Glutathione <=> R-S-Cysteinylglycine. R-S-Glutathione + H2O <=> R-S-Cysteinylglycine + L-Glutamate (R03916, EC 2.3.2.2). Catalysed by gamma-glutamyltranspeptidase / glutathione hydrolase: ggt.
* R-S-Cysteinylglycine <=> S-Substituted L-cysteine. R-S-Cysteinylglycine + H2O <=> S-Substituted L-cysteine + Glycine (R04951, EC 3.4.11.1, 3.4.11.2). Catalysed by leucyl aminopeptidase: HMI59_13175; aminopeptidase N: pepN.
* ITP <=> IMP. ITP + H2O <=> IMP + Diphosphate (R00720, EC 3.6.1.66). Catalysed by XTP/dITP diphosphohydrolase: rdgB.
* ITP <=> IDP. ATP + IDP <=> ADP + ITP (R00722, EC 2.7.4.6). Catalysed by nucleoside-diphosphate kinase: ndk.
* D-Xylose <=> D-Xylulose (R01432, EC 5.3.1.5). Catalysed by xylose isomerase: xylA.
* Deoxycytidine <=> dCMP. dCMP + H2O <=> Deoxycytidine + Orthophosphate (R01664, EC 3.1.3.5). Catalysed by 5'-nucleotidase: HMI59_17475.
* Mannitol <=> D-Mannitol 1-phosphate. D-Mannitol 1-phosphate + H2O <=> Mannitol + Orthophosphate (R02167, EC 3.1.3.22). Catalysed by mannitol-1-/sugar-/sorbitol-6-phosphatase: HMI59_00640.
* Nicotinamide-beta-riboside <=> Nicotinamide D-ribonucleotide. Nicotinamide D-ribonucleotide + H2O <=> Nicotinamide-beta-riboside + Orthophosphate (R02323, EC 3.1.3.5). Catalysed by 5'-nucleotidase: HMI59_17475.
* Nicotinamide D-ribonucleotide <=> NAD+. NAD+ + H2O <=> AMP + Nicotinamide D-ribonucleotide (R00103, EC 3.6.1.22). Catalysed by NAD+ diphosphatase: nudC.
* L-Rhamnose <=> L-Rhamnulose (R02437, EC 5.3.1.14). Catalysed by L-rhamnose isomerase / sugar isomerase: rhaI (HMI59_02670).
* Deoxyuridine <=> dUMP. dUMP + H2O <=> Deoxyuridine + Orthophosphate (R02102, EC 3.1.3.5). Catalysed by 5'-nucleotidase: HMI59_17475.
* beta-D-Fructose 6-phosphate <=> alpha-D-Glucose 6-phosphate. alpha-D-Glucose 6-phosphate <=> beta-D-Fructose 6-phosphate (R02740, EC 5.3.1.9). Catalysed by glucose-6-phosphate isomerase: HMI59_11385.
* 2-Deoxy-D-ribose 5-phosphate <=> D-Glyceraldehyde 3-phosphate. 2-Deoxy-D-ribose 5-phosphate <=> D-Glyceraldehyde 3-phosphate + Acetaldehyde (R01066, EC 4.1.2.4). Catalysed by deoxyribose-phosphate aldolase: deoC (HMI59_14895).
* 3-Oxoacyl-[acyl-carrier protein] <=> (3R)-3-Hydroxyacyl-[acyl-carrier protein]. (3R)-3-Hydroxyacyl-[acyl-carrier protein] + NADP+ <=> 3-Oxoacyl-[acyl-carrier protein] + NADPH + H+ (R02767, EC 1.1.1.100). Catalysed by 3-oxoacyl-[acyl-carrier protein] reductase: HMI59_14845, fabG.
* UDP-N-acetylmuramoyl-L-alanine <=> UDP-N-acetylmuramoyl-L-alanyl-D-glutamate. ATP + UDP-N-acetylmuramoyl-L-alanine + D-Glutamate <=> ADP + Orthophosphate + UDP-N-acetylmuramoyl-L-alanyl-D-glutamate (R02783, EC 6.3.2.9). Catalysed by UDP-N-acetylmuramoylalanine--D-glutamate ligase: HMI59_13365.
* MurAc(oyl-L-Ala-D-gamma-Glu-L-Lys-D-Ala-D-Ala)-diphospho-undecaprenol <=> Undecaprenyl-diphospho-N-acetylmuramoyl-(N-acetylglucosamine)-L-alanyl-gamma-D-glutamyl-L-lysyl-D-alanyl-D-alanine. MurAc(oyl-L-Ala-D-gamma-Glu-L-Lys-D-Ala-D-Ala)-diphospho-undecaprenol + UDP-N-acetyl-alpha-D-glucosamine <=> Undecaprenyl-diphospho-N-acetylmuramoyl-(N-acetylglucosamine)-L-alanyl-gamma-D-glutamyl-L-lysyl-D-alanyl-D-alanine + UDP (R05662, EC 2.4.1.227). Catalysed by UDP-N-acetylglucosamine--N-acetylmuramyl-(pentapeptide) pyrophosphoryl-undecaprenol N-acetylglucosamine transferase: murG.
* Undecaprenyl-diphospho-N-acetylmuramoyl-(N-acetylglucosamine)-L-alanyl-gamma-D-glutamyl-L-lysyl-D-alanyl-D-alanine <=> Undecaprenyl-diphospho-N-acetylmuramoyl-(N-acetylglucosamine)-L-alanyl-D-isoglutaminyl-L-lysyl-D-alanyl-D-alanine. ATP + Undecaprenyl-diphospho-N-acetylmuramoyl-(N-acetylglucosamine)-L-alanyl-gamma-D-glutamyl-L-lysyl-D-alanyl-D-alanine + Ammonia <=> ADP + Orthophosphate + Undecaprenyl-diphospho-N-acetylmuramoyl-(N-acetylglucosamine)-L-alanyl-D-isoglutaminyl-L-lysyl-D-alanyl-D-alanine (R05030, EC 6.3.5.13). Catalysed by lipid II isoglutaminyl synthase (glutamine-hydrolysing): HMI59_10345.
* XTP <=> Xanthosine 5'-phosphate. XTP + H2O <=> Xanthosine 5'-phosphate + Diphosphate (R02720, EC 3.6.1.66). Catalysed by XTP/dITP diphosphohydrolase: rdgB.
* 3-Carboxy-cis,cis-muconate <=> 3,4-Dihydroxybenzoate. 3,4-Dihydroxybenzoate + Oxygen <=> 3-Carboxy-cis,cis-muconate (R01631, EC 1.13.11.3). Catalysed by protocatechuate 3,4-dioxygenase, alpha subunit: pcaG (HMI59_01280); protocatechuate 3,4-dioxygenase, beta subunit: pcaH (HMI59_01275).
* 2-Carboxy-2,5-dihydro-5-oxofuran-2-acetate <=> 2-Oxo-2,3-dihydrofuran-5-acetate. 2-Carboxy-2,5-dihydro-5-oxofuran-2-acetate <=> 2-Oxo-2,3-dihydrofuran-5-acetate + CO2 (R03470, EC 4.1.1.44). Catalysed by 4-carboxymuconolactone decarboxylase: pcaC (HMI59_01295).
* Carbamate <=> Carbamoyl phosphate. ATP + Carbamate <=> ADP + Carbamoyl phosphate (R01395, EC 6.3.5.5). Catalysed by carbamoyl-phosphate synthase large subunit: carB; carbamoyl-phosphate synthase small subunit: carA.
* D-Allose 6-phosphate <=> D-Allulose 6-phosphate (R09030, EC 5.3.1.6). Catalysed by ribose 5-phosphate isomerase B: HMI59_00325.
* Glutaminyl-tRNA <=> L-Glutamyl-tRNA(Gln). Glutaminyl-tRNA + L-Glutamate + Orthophosphate + ADP <=> L-Glutamyl-tRNA(Gln) + L-Glutamine + ATP + H2O (R03905, EC 6.3.5.7). Catalysed by aspartyl-tRNA(Asn)/glutamyl-tRNA(Gln) amidotransferase subunit A: gatA (HMI59_14555); aspartyl-tRNA(Asn)/glutamyl-tRNA(Gln) amidotransferase subunit B: gatB (HMI59_14550); aspartyl-tRNA(Asn)/glutamyl-tRNA(Gln) amidotransferase subunit C: gatC (HMI59_14560).
* alpha-D-Galactosyl-(1->4)-beta-D-galactosyl-(1->4)-beta-D-glucosyl-(1<->1)-ceramide <=> Lactosylceramide. alpha-D-Galactosyl-(1->4)-beta-D-galactosyl-(1->4)-beta-D-glucosyl-(1<->1)-ceramide + H2O <=> D-Galactose + Lactosylceramide (R03618, EC 3.2.1.22). Catalysed by alpha-galactosidase: HMI59_04065.
* Selenohomocysteine <=> L-Selenomethionine. Selenohomocysteine + 5-Methyltetrahydropteroyltri-L-glutamate <=> L-Selenomethionine + Tetrahydropteroyltri-L-glutamate (R09365, EC 2.1.1.13). Catalysed by 5-methyltetrahydrofolate--homocysteine methyltransferase: metH.
* cis-2-Chloro-4-carboxymethylenebut-2-en-1,4-olide <=> 2-Chloromaleylacetate. cis-2-Chloro-4-carboxymethylenebut-2-en-1,4-olide + H2O <=> 2-Chloromaleylacetate (R05511, EC 3.1.1.45). Catalysed by carboxymethylenebutenolidase: HMI59_11820.
* (R)-Lipoate <=> Lipoyl-AMP. ATP + (R)-Lipoate <=> Diphosphate + Lipoyl-AMP (R07770, EC 6.3.1.20). Catalysed by lipoate---protein ligase: HMI59_11220.
* 4-Fluoromuconolactone <=> 2-Maleylacetate. 4-Fluoromuconolactone + H2O <=> 2-Maleylacetate + Hydrofluoric acid (R08121, EC 3.1.1.45). Catalysed by carboxymethylenebutenolidase: HMI59_11820.
* 1D-chiro-Inositol <=> 1-Keto-D-chiro-inositol. 1D-chiro-Inositol + NAD+ <=> 1-Keto-D-chiro-inositol + NADH + H+ (R09951, EC 1.1.1.369). Catalysed by myo-inositol 2-dehydrogenase / D-chiro-inositol 1-dehydrogenase: iolG.
* Linamarin <=> Acetone cyanohydrin. Linamarin + H2O <=> Acetone cyanohydrin + beta-D-Glucose (R10040, EC 3.2.1.21). Catalysed by beta-glucosidase: HMI59_19565.
* Propan-2-ol <=> Acetone. Propan-2-ol + NAD+ <=> Acetone + NADH + H+ (R10703, EC 1.1.1.-). Catalysed by alcohol dehydrogenase: HMI59_12190.
* (S)-2-Aminobutanoate <=> 2-Oxobutanoate. (S)-2-Aminobutanoate + 2-Oxoglutarate <=> 2-Oxobutanoate + L-Glutamate (R10991, EC 2.6.1.42). Catalysed by branched-chain amino acid aminotransferase: HMI59_08565.
* (R)-Lipoate <=> Enzyme N6-(lipoyl)lysine. ATP + (R)-Lipoate + [Lipoyl-carrier protein]-L-lysine <=> Protein N6-(lipoyl)lysine + AMP + Diphosphate (R11143, EC 6.3.1.20). Catalysed by lipoate---protein ligase: HMI59_11220.
* (R)-Lipoate <=> Lipoylprotein. ATP + (R)-Lipoate + Glycine cleavage system H <=> Lipoylprotein + AMP + Diphosphate (R12433, EC 6.3.1.20). Catalysed by lipoate---protein ligase: HMI59_11220.
* Dihydrolipoate <=> Dihydrolipoyl-AMP. ATP + Dihydrolipoate <=> Dihydrolipoyl-AMP + Diphosphate (R12434). Catalysed by lipoate---protein ligase: HMI59_11220.
* Daidzin <=> Daidzein. Daidzin + H2O <=> Daidzein + beta-D-Glucose (R13051, EC 3.2.1.21). Catalysed by beta-glucosidase: HMI59_19565.

## Other genes on the map
* atpB (HMI59_08100): F-type H+-transporting ATPase subunit a [K02108]
* HMI59_08110: F0F1 ATP synthase subunit B [K02109]
* atpE (HMI59_08105): F-type H+-transporting ATPase subunit c [K02110]
* atpD (HMI59_08130): F-type H+/Na+-transporting ATPase subunit beta [K02112; EC 7.1.2.2, 7.2.2.1]
